GCA_009680455.1 (dienerlab/2026_strain_course): pyruvate fermentation to ethanol II
Organism: an organism or community that the file does not name
20 reactions and 6 genes.

1. pyruvate:thiamin diphosphate acetaldehydetransferase (decarboxylating), EC 2.2.1.6
   H+ + Pyruvate + TPP => CO2 + 2-Hydroxyethyl-ThPP  (cytosol)
   Genes: WKRD01000002_1_91 or WKRD01000009_1_66

2. Ethanol:NAD+ oxidoreductase, EC 1.1.1.1
   NAD + Ethanol <=> H+ + NADH + Acetaldehyde  (cytosol)
   Genes: WKRD01000002_1_371 or WKRD01000004_1_43 or WKRD01000014_1_19

3. Glycerol:NAD+ oxidoreductase, EC 1.1.1.1
   NAD + Glycerol <=> H+ + NADH + D-Glyceraldehyde  (cytosol)
   Genes: WKRD01000002_1_371 or WKRD01000004_1_164 or WKRD01000004_1_43 or WKRD01000014_1_19

4. Retinol:NAD+ oxidoreductase, EC 1.1.1.1
   NAD + Retinol <=> H+ + NADH + Retinal  (cytosol)
   Genes: WKRD01000002_1_371 or WKRD01000004_1_43 or WKRD01000014_1_19

5. (R)-Mevalonate:NAD+ oxidoreductase, EC 1.1.1.1
   NADH + Mevaldate => NAD + Mevalonic acid  (cytosol)
   Genes: WKRD01000002_1_371 or WKRD01000004_1_43 or WKRD01000014_1_19

6. Propane-1,3-diol:NAD+ 1-oxidoreductase, EC 1.1.1.1
   H+ + NADH + Propanal <=> NAD + Optal  (cytosol)
   Genes: WKRD01000002_1_371 or WKRD01000004_1_43 or WKRD01000014_1_19

7. Phenylethylalcohol:NAD+ oxidoreductase, EC 1.1.1.1
   NAD + 2-phenylethanol <=> H+ + NADH + alpha-Tolualdehyde  (cytosol)
   Genes: WKRD01000002_1_371 or WKRD01000004_1_43 or WKRD01000014_1_19

8. 4-Hydroxyphenylethanol:NAD+ oxidoreductase, EC 1.1.1.1
   NAD + Tyrosol <=> H+ + NADH + 4-Hydroxyphenylacetaldehyde  (cytosol)
   Genes: WKRD01000002_1_371 or WKRD01000004_1_43 or WKRD01000014_1_19

9. rxn03282, EC 1.1.1.1
   NAD + 5beta-Cholestane-3alpha,7alpha,26-triol <=> H+ + NADH + 3alpha,7alpha-Dihydroxy-5beta-cholestan-26-al  (cytosol)
   Genes: WKRD01000002_1_371 or WKRD01000004_1_43 or WKRD01000014_1_19

10. 3,4-Dihydroxyphenylethyleneglycol:NAD+ oxidoreductase, EC 1.1.1.1
   NAD + 3,4-Dihydroxyphenylethyleneglycol <=> H+ + NADH + 3,4-Dihydroxymandelaldehyde  (cytosol)
   Genes: WKRD01000002_1_371 or WKRD01000004_1_43 or WKRD01000014_1_19

11. 3-Methylbutanol:NAD(P) oxidoreductase, EC 1.1.1.1
   NAD + Isoamyl alcohol <=> H+ + NADH + 3-Methylbutanal  (cytosol)
   Genes: WKRD01000002_1_371 or WKRD01000004_1_43 or WKRD01000014_1_19

12. 1-hydroxymethylnaphthalene:NAD+ oxidoreductase, EC 1.1.1.1
   NAD + 1-Naphthalenemethanol <=> H+ + NADH + 1-Naphthaldehyde  (cytosol)
   Genes: WKRD01000002_1_371 or WKRD01000004_1_43 or WKRD01000014_1_19

13. (2-naphthyl)methanol:NAD+ oxidoreductase, EC 1.1.1.1
   NAD + (2-Naphthyl)methanol <=> H+ + NADH + 2-Naphthaldehyde  (cytosol)
   Genes: WKRD01000002_1_371 or WKRD01000004_1_43 or WKRD01000014_1_19

14. Trichloroethanol:NAD+ oxidoreductase, EC 1.1.1.1
   H+ + NADH + Chloral hydrate => H2O + NAD + Trichloroethanol  (cytosol)
   Genes: WKRD01000002_1_371 or WKRD01000004_1_43 or WKRD01000014_1_19

15. alcophosphamide:NAD+ oxidoreductase, EC 1.1.1.1
   H+ + NADH + Aldophosphamide <=> NAD + Alcophosphamide  (cytosol)
   Genes: WKRD01000002_1_371 or WKRD01000004_1_43 or WKRD01000014_1_19

16. 2-phenyl-1,3-propanediol monocarbamate:NAD+ oxidoreductase, EC 1.1.1.1
   NAD + 2-Phenyl-1,3-propanediol monocarbamate <=> H+ + NADH + 3-Carbamoyl-2-phenylpropionaldehyde  (cytosol)
   Genes: WKRD01000002_1_371 or WKRD01000004_1_43 or WKRD01000014_1_19

17. 4-hydroxy-5-phenyltetrahydro-1,3-oxazin-2-one:NAD+ oxidoreductase, EC 1.1.1.1
   NAD + 4-Hydroxy-5-phenyltetrahydro-1,3-oxazin-2-one <=> H+ + NADH + 5-Phenyl-1,3-oxazinane-2,4-dione  (cytosol)
   Genes: WKRD01000002_1_371 or WKRD01000004_1_43 or WKRD01000014_1_19

18. 4-Methyl-2-oxopentanoate decarboxylase, EC 4.1.1.72
   H+ + 4MOP => CO2 + 3-Methylbutanal  (cytosol)

19. trans-3-Chloro-2-propene-1-ol:NAD+ oxidoreductase, EC 1.1.1.1
   NAD + trans-3-Chloro-2-propene-1-ol <=> H+ + NADH + 3-Chloroallyl aldehyde  (cytosol)
   Genes: WKRD01000002_1_371 or WKRD01000004_1_43 or WKRD01000014_1_19

20. cis-3-Chloro-2-propene-1-ol:NAD+ oxidoreductase, EC 1.1.1.1
   NAD + cis-3-Chloro-2-propene-1-ol <=> H+ + NADH + cis-3-Chloroallyl aldehyde  (cytosol)
   Genes: WKRD01000002_1_371 or WKRD01000004_1_43 or WKRD01000014_1_19

Genes: WKRD01000002_1_91, WKRD01000009_1_66, WKRD01000002_1_371, WKRD01000004_1_43, WKRD01000014_1_19, WKRD01000004_1_164